Transport, extracellular in Streptomyces coelicolor A3(2)
Subsystem of modelS_glutamate_glutamine_change_6_ASNS1_chnage_dir_180917 (sulheim/iKS1317), a genome-scale metabolic model of Streptomyces coelicolor A3(2). It holds 72 reactions and 61 genes.
The model file names no subsystems; reactions are grouped by the subsystem or pathway that their identifiers have in BiGG, VMH, KEGG or MetaCyc, so a group may be only a fragment of its pathway.

reaction | equation | compartment | EC | gene rule | PMID
copper transport in via permease (no H+) | Cu2+ [extracellular] -> Cu2+ [cytoplasm] | several | - | - | -
sodium transport out via proton antiport | H+ [extracellular] + Sodium [cytoplasm] -> H+ [cytoplasm] + Sodium [extracellular] | several | - | SCO1962 | -
ammonia reversible transport | Ammonium [extracellular] <-> Ammonium [cytoplasm] | several | - | SCO5583 (can also be spontaneous) | -
NO transport (diffusion) | Nitric oxide [extracellular] <-> Nitric oxide [cytoplasm] | several | - | none (spontaneous) | -
o2 transport via diffusion | O2 [extracellular] <-> O2 [cytoplasm] | several | - | none (spontaneous) | -
phosphate reversible transport via symport | H+ [extracellular] + Phosphate [extracellular] <-> H+ [cytoplasm] + Phosphate [cytoplasm] | several | - | SCO4138 or SCO1845 | -
4-aminobutyrate transport in via proton symport | H+ [extracellular] + 4-Aminobutanoate [extracellular] -> H+ [cytoplasm] + 4-Aminobutanoate [cytoplasm] | several | - | SCO2628 or SCO2631 | -
acetaldehyde reversible transport | Acetaldehyde [extracellular] <-> Acetaldehyde [cytoplasm] | several | - | none (spontaneous) | -
adenine transport via proton symport (reversible) | H+ [extracellular] + Adenine [extracellular] <-> H+ [cytoplasm] + Adenine [cytoplasm] | several | - | SCO6212 or SCO6214 or SCO4334 or SCO6173 | -
2-oxoglutarate reversible transport via symport | H+ [extracellular] + 2-Oxoglutarate [extracellular] <-> H+ [cytoplasm] + 2-Oxoglutarate [cytoplasm] | several | - | SCO6690 | -
D-alanyl-D-alanine (DalaDala) transport via ABC system | H2O [cytoplasm] + ATP [cytoplasm] + D-Alanyl-D-alanine [extracellular] -> H+ [cytoplasm] + ADP [cytoplasm] + Phosphate [cytoplasm] + D-Alanyl-D-alanine [cytoplasm] | several | - | (SCO5115 and SCO5112 and SCO5114 and SCO5110 and SCO5113) or (SCO5120 and SCO5121 and SCO5118 and SCO5119 and SCO5117) or (SCO5712 and SCO5713 and SCO5714 and SCO5716) | -
L-alanine reversible transport via proton symport | H+ [extracellular] + L-Alanine [extracellular] <-> H+ [cytoplasm] + L-Alanine [cytoplasm] | several | - | SCO2914 | -
L-alanine transport in via sodium symport | L-Alanine [extracellular] + Sodium [extracellular] -> L-Alanine [cytoplasm] + Sodium [cytoplasm] | several | - | SCO7197 | -
L-aspartate transport in via proton symport | H+ [extracellular] + L-Aspartate [extracellular] -> H+ [cytoplasm] + L-Aspartate [cytoplasm] | several | - | SCO4498 | -
Aspartate transport via proton symport (2 H) | 2 H+ [extracellular] + L-Aspartate [extracellular] -> 2 H+ [cytoplasm] + L-Aspartate [cytoplasm] | several | - | SCO5436 | -
(R)-3-Hydroxybutanoate transport via proton symport | H+ [extracellular] + (R)-3-Hydroxybutanoate [extracellular] <-> H+ [cytoplasm] + (R)-3-Hydroxybutanoate [cytoplasm] | several | - | - | -
Biotin transport via proton symport | H+ [extracellular] + Biotin [extracellular] -> H+ [cytoplasm] + Biotin [cytoplasm] | several | - | - | -
Cob(1)alamin transport via ABC system | H2O [cytoplasm] + ATP [cytoplasm] + Cob(I)alamin [extracellular] -> H+ [cytoplasm] + ADP [cytoplasm] + Phosphate [cytoplasm] + Cob(I)alamin [cytoplasm] | several | 3.6.3.33 | - | -
choline transport via proton symport | H+ [extracellular] + Choline [extracellular] -> H+ [cytoplasm] + Choline [cytoplasm] | several | - | SCO6739 | -
chitobiose transport via ABC system | H2O [cytoplasm] + ATP [cytoplasm] + N,N'-diacetylchitobiose [extracellular] -> H+ [cytoplasm] + N,N'-diacetylchitobiose [cytoplasm] + ADP [cytoplasm] + Phosphate [cytoplasm] | several | - | (SCO5232 and SCO5233 and SCO5234 and SCO4240) or (SCO6005 and SCO6006 and SCO6007 and SCO4240) | -
CO2 transporter via diffusion | CO2 [extracellular] <-> CO2 [cytoplasm] | several | - | none (spontaneous) | -
cytidine transport in via proton symport, reversible | H+ [extracellular] + Cytidine [extracellular] <-> H+ [cytoplasm] + Cytidine [cytoplasm] | several | - | - | -
deoxyadenosine transport in via proton symport | H+ [extracellular] + Deoxyadenosine [extracellular] -> H+ [cytoplasm] + Deoxyadenosine [cytoplasm] | several | - | - | -
M-diaminopimelic acid ABC transport | H2O [cytoplasm] + ATP [cytoplasm] + meso-2,6-Diaminoheptanedioate [extracellular] -> H+ [cytoplasm] + ADP [cytoplasm] + Phosphate [cytoplasm] + meso-2,6-Diaminoheptanedioate [cytoplasm] | several | - | - | -
deoxycytidine transport in via proton symport | H+ [extracellular] + Deoxycytidine [extracellular] -> H+ [cytoplasm] + Deoxycytidine [cytoplasm] | several | - | - | -
deoxyguanosine transport in via proton symport | H+ [extracellular] + Deoxyguanosine [extracellular] -> H+ [cytoplasm] + Deoxyguanosine [cytoplasm] | several | - | - | -
deoxyinosine transport in via proton symport | H+ [extracellular] + Deoxyinosine [extracellular] -> H+ [cytoplasm] + Deoxyinosine [cytoplasm] | several | - | - | -
D-lactate transport via proton symport | H+ [extracellular] + D-Lactate [extracellular] <-> H+ [cytoplasm] + D-Lactate [cytoplasm] | several | - | SCO3029 | -
deoxyribose transport via diffusion | Deoxyribose [extracellular] <-> Deoxyribose [cytoplasm] | several | - | - | -
deoxyuridine transport in via proton symport | H+ [extracellular] + Deoxyuridine [extracellular] -> H+ [cytoplasm] + Deoxyuridine [cytoplasm] | several | - | - | -
ethanolamine transport in via proton symport | H+ [extracellular] + Ethanolamine [extracellular] -> H+ [cytoplasm] + Ethanolamine [cytoplasm] | several | - | - | -
Fumarate transport via proton symport (2 H) | 2 H+ [extracellular] + Fumarate [extracellular] -> 2 H+ [cytoplasm] + Fumarate [cytoplasm] | several | - | SCO5436 | -
galactose transport via sodium symport | D-Galactose [extracellular] + Sodium [extracellular] -> D-Galactose [cytoplasm] + Sodium [cytoplasm] | several | - | SCO3139 | -
D-glucose transport in via proton symport | D-Glucose [extracellular] + H+ [extracellular] -> H+ [cytoplasm] + D-Glucose [cytoplasm] | several | - | SCO5578 or SCO7153 | -
Glyceraldehyde facilitated diffusion | D-Glyceraldehyde [extracellular] <-> D-Glyceraldehyde [cytoplasm] | several | - | SCO1659 or SCO4057 | -
glycerol transport via channel | Glycerol [cytoplasm] <-> Glycerol [extracellular] | several | - | SCO1659 or SCO4057 | -
glycine reversible transport via proton symport | H+ [extracellular] + Glycine [extracellular] <-> H+ [cytoplasm] + Glycine [cytoplasm] | several | - | SCO2914 | -
glycine transport in via sodium symport | Glycine [extracellular] + Sodium [extracellular] -> Glycine [cytoplasm] + Sodium [cytoplasm] | several | - | SCO7197 | -
guanosine transport in via proton symport | H+ [extracellular] + Guanosine [extracellular] -> H+ [cytoplasm] + Guanosine [cytoplasm] | several | - | - | -
Guanine transport via diffusion | Guanine [extracellular] <-> Guanine [cytoplasm] | several | - | - | -
guanine transport in via proton symport | H+ [extracellular] + Guanine [extracellular] -> H+ [cytoplasm] + Guanine [cytoplasm] | several | - | SCO6212 or SCO6214 | -
hydrogen peroxide transport via diffusion | Hydrogen peroxide [extracellular] <-> Hydrogen peroxide [cytoplasm] | several | - | none (spontaneous) | -
H2O transport via diffusion | H2O [extracellular] <-> H2O [cytoplasm] | several | - | none (spontaneous) | -
L-idonate transport via proton symport, reversible | H+ [extracellular] + L-Idonate [extracellular] <-> H+ [cytoplasm] + L-Idonate [cytoplasm] | several | 3.6.3 | SCO1680 or SCO4991 | -
Indole transport via proton symport, reversible | H+ [extracellular] + Indole [extracellular] <-> H+ [cytoplasm] + Indole [cytoplasm] | several | - | - | -
L-lactate reversible transport via proton symport | H+ [extracellular] + L-Lactate [extracellular] <-> H+ [cytoplasm] + L-Lactate [cytoplasm] | several | - | SCO3029 | -
Malate transport via proton symport (2 H) | 2 H+ [extracellular] + L-Malate [extracellular] -> 2 H+ [cytoplasm] + L-Malate [cytoplasm] | several | - | SCO5436 | -
maltopentaose transport via ABC system | H2O [cytoplasm] + ATP [cytoplasm] + Maltopentaose [extracellular] -> H+ [cytoplasm] + Maltopentaose [cytoplasm] + ADP [cytoplasm] + Phosphate [cytoplasm] | several | - | SCO2229 and SCO2230 and SCO2231 and SCO4240 | -
maltotetraose transport via ABC system | H2O [cytoplasm] + ATP [cytoplasm] + Maltotetraose [extracellular] -> H+ [cytoplasm] + Maltotetraose [cytoplasm] + ADP [cytoplasm] + Phosphate [cytoplasm] | several | 3.6.3 | SCO2229 and SCO2230 and SCO2231 and SCO4240 | -
D-mannose transport in via proton symport | H+ [extracellular] + D-Mannose [extracellular] -> H+ [cytoplasm] + D-Mannose [cytoplasm] | several | - | - | -
melibiose transport in via symport | H+ [extracellular] + Melibiose [extracellular] -> H+ [cytoplasm] + Melibiose [cytoplasm] | several | - | - | -
nitrious oxide transport via diffusion | Nitrous oxide [extracellular] <-> Nitrous oxide [cytoplasm] | several | - | none (spontaneous) | -
Nicotinic acid uptake | Nicotinate [extracellular] -> Nicotinate [cytoplasm] | several | - | - | -
Pantothenate sodium symporter | Sodium [extracellular] + (R)-Pantothenate [extracellular] -> (R)-Pantothenate [cytoplasm] + Sodium [cytoplasm] | several | - | SCO5229 | -
L-proline reversible transport via proton symport | H+ [extracellular] + L-Proline [extracellular] <-> H+ [cytoplasm] + L-Proline [cytoplasm] | several | - | SCO1225 or SCO2336 or SCO7395 | -
Na+/Proline-L symporter | Sodium [extracellular] + L-Proline [extracellular] -> L-Proline [cytoplasm] + Sodium [cytoplasm] | several | - | SCO5229 | -
putrescine transport in via proton symport | H+ [extracellular] + Putrescine [extracellular] -> H+ [cytoplasm] + Putrescine [cytoplasm] | several | - | SCO5057 | -
pyruvate reversible transport via proton symport | H+ [extracellular] + Pyruvate [extracellular] <-> H+ [cytoplasm] + Pyruvate [cytoplasm] | several | - | - | -
spermidine transport out via proton antiport | H+ [extracellular] + Spermidine [cytoplasm] -> H+ [cytoplasm] + Spermidine [extracellular] | several | - | SCO1918 | -
thymidine transport in via proton symport, reversible | H+ [extracellular] + Thymidine [extracellular] <-> H+ [cytoplasm] + Thymidine [cytoplasm] | several | - | - | -
thymine transport out via proton antiport, reversible | H+ [extracellular] + Thymine [cytoplasm] <-> H+ [cytoplasm] + Thymine [extracellular] | several | - | - | -
uracil transport in via proton symport, reversible | H+ [extracellular] + Uracil [extracellular] <-> H+ [cytoplasm] + Uracil [cytoplasm] | several | - | SCO1450 | -
Urea transport via facilitate diffusion | Urea [extracellular] <-> Urea [cytoplasm] | several | - | SCO1659 or SCO4057 | -
uridine transport in via proton symport, reversible | H+ [extracellular] + Uridine [extracellular] <-> H+ [cytoplasm] + Uridine [cytoplasm] | several | - | - | -
Xanthosine transport via proton symport | H+ [extracellular] + Xanthosine [extracellular] <-> H+ [cytoplasm] + Xanthosine [cytoplasm] | several | - | - | -
xylitol transport via ABC system | H2O [cytoplasm] + ATP [cytoplasm] + Xylitol [extracellular] -> H+ [cytoplasm] + ADP [cytoplasm] + Phosphate [cytoplasm] + Xylitol [cytoplasm] | several | - | SCO1899 and SCO1900 and SCO1898 and SCO4240 | -
potassium transport in via proton symport | H+ [extracellular] + potassium [extracellular] -> H+ [cytoplasm] + potassium [cytoplasm] | several | - | SCO3826 | -
potassium transport out via proton antiport | H+ [extracellular] + potassium [cytoplasm] -> H+ [cytoplasm] + potassium [extracellular] | several | - | SCO1962 | -
Lysine/Cadaverine antiporter | H+ [extracellular] + 1,5-Diaminopentane [cytoplasm] + L-Lysine [extracellular] -> H+ [cytoplasm] + L-Lysine [cytoplasm] + 1,5-Diaminopentane [extracellular] | several | - | - | -
L-lysine transport out via proton antiport | H+ [extracellular] + L-Lysine [cytoplasm] -> H+ [cytoplasm] + L-Lysine [extracellular] | several | - | SCO7308 | -
Citrate transport via succinate antiport | Succinate [cytoplasm] + Citrate [extracellular] -> Citrate [cytoplasm] + Succinate [extracellular] | several | - | SCO2144 | -
succinate transport via proton symport (2 H) | 2 H+ [extracellular] + Succinate [extracellular] -> 2 H+ [cytoplasm] + Succinate [cytoplasm] | several | - | SCO5436 | -